Pathway: Fatty acid metabolism - Quercus suber (cork oak)
KEGG pathway qsu01212
Organism: Quercus suber (cork oak) (Eukaryotes > Plants > Eudicots > Beech family)
Derived from the reference map by orthology, which does not show that the pathway is active here.
Class: Pathway map

Fatty acid biosynthesis, elongation (module M00083, complete in this genome):
1. Acetyl-[acyl-carrier protein] + Malonyl-[acyl-carrier protein] => Acetoacetyl-[acp]. Acetyl-[acyl-carrier protein] + Malonyl-[acyl-carrier protein] <=> Acetoacetyl-[acp] + CO2 + Acyl-carrier protein (R04355, EC 2.3.1.179). Catalysed by 3-oxoacyl-[acyl-carrier-protein] synthase II: 111986665, 111986795, 112013091, 112013099, 112022502, 112024871, 112028326.
2. Acetoacetyl-[acp] => (3R)-3-Hydroxybutanoyl-[acyl-carrier protein]. (3R)-3-Hydroxybutanoyl-[acyl-carrier protein] + NADP+ <=> Acetoacetyl-[acp] + NADPH + H+ (R04533, EC 1.1.1.100). Catalysed by 3-oxoacyl-[acyl-carrier protein] reductase: 111985469, 111985478, 111995087, 111999698, 111999699, 111999700.
3. (3R)-3-Hydroxybutanoyl-[acyl-carrier protein] => But-2-enoyl-[acyl-carrier protein]. (3R)-3-Hydroxybutanoyl-[acyl-carrier protein] <=> But-2-enoyl-[acyl-carrier protein] + H2O (R04428, EC 4.2.1.59). Catalysed by 3-hydroxyacyl-[acyl-carrier-protein] dehydratase: 112005067, 112018957, 112021130.
4. But-2-enoyl-[acyl-carrier protein] => Butyryl-[acp]. Butyryl-[acp] + NAD+ <=> But-2-enoyl-[acyl-carrier protein] + NADH + H+ (R04429, EC 1.3.1.9). Catalysed by enoyl-[acyl-carrier protein] reductase I: 112015283, 112025575. Alternatively: Butyryl-[acp] + NADP+ <=> But-2-enoyl-[acyl-carrier protein] + NADPH + H+ (R04430, EC 1.3.1.10, 1.3.1.-). Catalysed by enoyl-[acyl-carrier protein] reductase I: 112015283, 112025575; mitochondrial enoyl-[acyl-carrier protein] reductase / trans-2-enoyl-CoA reductase: 111988688.
5. Butyryl-[acp] + Malonyl-[acyl-carrier protein] => 3-Oxohexanoyl-[acp]. Butyryl-[acp] + Malonyl-[acyl-carrier protein] <=> 3-Oxohexanoyl-[acp] + CO2 + Acyl-carrier protein (R04952, EC 2.3.1.179). Catalysed by 3-oxoacyl-[acyl-carrier-protein] synthase II: 111986665, 111986795, 112013091, 112013099, 112022502, 112024871, 112028326.
6. 3-Oxohexanoyl-[acp] => (3R)-3-Hydroxyhexanoyl-[acyl-carrier protein]. (3R)-3-Hydroxyhexanoyl-[acyl-carrier protein] + NADP+ <=> 3-Oxohexanoyl-[acp] + NADPH + H+ (R04953, EC 1.1.1.100). Catalysed by 3-oxoacyl-[acyl-carrier protein] reductase: 111985469, 111985478, 111995087, 111999698, 111999699, 111999700.
7. (3R)-3-Hydroxyhexanoyl-[acyl-carrier protein] => trans-Hex-2-enoyl-[acp]. (3R)-3-Hydroxyhexanoyl-[acyl-carrier protein] <=> trans-Hex-2-enoyl-[acp] + H2O (R04954, EC 4.2.1.59). Catalysed by 3-hydroxyacyl-[acyl-carrier-protein] dehydratase: 112005067, 112018957, 112021130.
8. trans-Hex-2-enoyl-[acp] => Hexanoyl-[acp]. Hexanoyl-[acp] + NAD+ <=> trans-Hex-2-enoyl-[acp] + NADH + H+ (R04955, EC 1.3.1.9). Catalysed by enoyl-[acyl-carrier protein] reductase I: 112015283, 112025575. Alternatively: Hexanoyl-[acp] + NADP+ <=> trans-Hex-2-enoyl-[acp] + NADPH + H+ (R04956, EC 1.3.1.10, 1.3.1.-). Catalysed by enoyl-[acyl-carrier protein] reductase I: 112015283, 112025575; mitochondrial enoyl-[acyl-carrier protein] reductase / trans-2-enoyl-CoA reductase: 111988688.
9. Hexanoyl-[acp] + Malonyl-[acyl-carrier protein] => 3-Oxooctanoyl-[acp]. Hexanoyl-[acp] + Malonyl-[acyl-carrier protein] <=> 3-Oxooctanoyl-[acp] + CO2 + Acyl-carrier protein (R04957, EC 2.3.1.179). Catalysed by 3-oxoacyl-[acyl-carrier-protein] synthase II: 111986665, 111986795, 112013091, 112013099, 112022502, 112024871, 112028326.
10. 3-Oxooctanoyl-[acp] => (3R)-3-Hydroxyoctanoyl-[acyl-carrier protein]. (3R)-3-Hydroxyoctanoyl-[acyl-carrier protein] + NADP+ <=> 3-Oxooctanoyl-[acp] + NADPH + H+ (R04536, EC 1.1.1.100). Catalysed by 3-oxoacyl-[acyl-carrier protein] reductase: 111985469, 111985478, 111995087, 111999698, 111999699, 111999700.
11. (3R)-3-Hydroxyoctanoyl-[acyl-carrier protein] => trans-Oct-2-enoyl-[acp]. (3R)-3-Hydroxyoctanoyl-[acyl-carrier protein] <=> trans-Oct-2-enoyl-[acp] + H2O (R04537, EC 4.2.1.59). Catalysed by 3-hydroxyacyl-[acyl-carrier-protein] dehydratase: 112005067, 112018957, 112021130.
12. trans-Oct-2-enoyl-[acp] => Octanoyl-[acp]. Octanoyl-[acp] + NAD+ <=> trans-Oct-2-enoyl-[acp] + NADH + H+ (R04958, EC 1.3.1.9). Catalysed by enoyl-[acyl-carrier protein] reductase I: 112015283, 112025575. Alternatively: Octanoyl-[acp] + NADP+ <=> trans-Oct-2-enoyl-[acp] + NADPH + H+ (R04959, EC 1.3.1.10, 1.3.1.-). Catalysed by enoyl-[acyl-carrier protein] reductase I: 112015283, 112025575; mitochondrial enoyl-[acyl-carrier protein] reductase / trans-2-enoyl-CoA reductase: 111988688.
13. Octanoyl-[acp] + Malonyl-[acyl-carrier protein] => 3-Oxodecanoyl-[acp]. Octanoyl-[acp] + Malonyl-[acyl-carrier protein] <=> 3-Oxodecanoyl-[acp] + CO2 + Acyl-carrier protein (R04960, EC 2.3.1.179). Catalysed by 3-oxoacyl-[acyl-carrier-protein] synthase II: 111986665, 111986795, 112013091, 112013099, 112022502, 112024871, 112028326.
14. 3-Oxodecanoyl-[acp] => (3R)-3-Hydroxydecanoyl-[acyl-carrier protein]. (3R)-3-Hydroxydecanoyl-[acyl-carrier protein] + NADP+ <=> 3-Oxodecanoyl-[acp] + NADPH (R04534, EC 1.1.1.100). Catalysed by 3-oxoacyl-[acyl-carrier protein] reductase: 111985469, 111985478, 111995087, 111999698, 111999699, 111999700.
15. (3R)-3-Hydroxydecanoyl-[acyl-carrier protein] => trans-Dec-2-enoyl-[acp]. (3R)-3-Hydroxydecanoyl-[acyl-carrier protein] <=> trans-Dec-2-enoyl-[acp] + H2O (R04535, EC 4.2.1.59). Catalysed by 3-hydroxyacyl-[acyl-carrier-protein] dehydratase: 112005067, 112018957, 112021130.
16. trans-Dec-2-enoyl-[acp] => Decanoyl-[acp]. Decanoyl-[acp] + NAD+ <=> trans-Dec-2-enoyl-[acp] + NADH + H+ (R04961, EC 1.3.1.9). Catalysed by enoyl-[acyl-carrier protein] reductase I: 112015283, 112025575. Alternatively: Decanoyl-[acp] + NADP+ <=> trans-Dec-2-enoyl-[acp] + NADPH + H+ (R04962, EC 1.3.1.10, 1.3.1.-). Catalysed by enoyl-[acyl-carrier protein] reductase I: 112015283, 112025575; mitochondrial enoyl-[acyl-carrier protein] reductase / trans-2-enoyl-CoA reductase: 111988688.
17. Decanoyl-[acp] + Malonyl-[acyl-carrier protein] => 3-Oxododecanoyl-[acp]. Decanoyl-[acp] + Malonyl-[acyl-carrier protein] <=> 3-Oxododecanoyl-[acp] + CO2 + Acyl-carrier protein (R04963, EC 2.3.1.179). Catalysed by 3-oxoacyl-[acyl-carrier-protein] synthase II: 111986665, 111986795, 112013091, 112013099, 112022502, 112024871, 112028326.
18. 3-Oxododecanoyl-[acp] => (3R)-3-Hydroxydodecanoyl-[acyl-carrier protein]. (3R)-3-Hydroxydodecanoyl-[acyl-carrier protein] + NADP+ <=> 3-Oxododecanoyl-[acp] + NADPH + H+ (R04964, EC 1.1.1.100). Catalysed by 3-oxoacyl-[acyl-carrier protein] reductase: 111985469, 111985478, 111995087, 111999698, 111999699, 111999700.
19. (3R)-3-Hydroxydodecanoyl-[acyl-carrier protein] => trans-Dodec-2-enoyl-[acp]. (3R)-3-Hydroxydodecanoyl-[acyl-carrier protein] <=> trans-Dodec-2-enoyl-[acp] + H2O (R04965, EC 4.2.1.59). Catalysed by 3-hydroxyacyl-[acyl-carrier-protein] dehydratase: 112005067, 112018957, 112021130.
20. trans-Dodec-2-enoyl-[acp] => Dodecanoyl-[acyl-carrier protein]. Dodecanoyl-[acyl-carrier protein] + NAD+ <=> trans-Dodec-2-enoyl-[acp] + NADH + H+ (R04724, EC 1.3.1.9). Catalysed by enoyl-[acyl-carrier protein] reductase I: 112015283, 112025575. Alternatively: Dodecanoyl-[acyl-carrier protein] + NADP+ <=> trans-Dodec-2-enoyl-[acp] + NADPH + H+ (R04725, EC 1.3.1.10, 1.3.1.-). Catalysed by enoyl-[acyl-carrier protein] reductase I: 112015283, 112025575; mitochondrial enoyl-[acyl-carrier protein] reductase / trans-2-enoyl-CoA reductase: 111988688.
21. Dodecanoyl-[acyl-carrier protein] + Malonyl-[acyl-carrier protein] => 3-Oxotetradecanoyl-[acp]. Dodecanoyl-[acyl-carrier protein] + Malonyl-[acyl-carrier protein] <=> 3-Oxotetradecanoyl-[acp] + CO2 + Acyl-carrier protein (R04726, EC 2.3.1.179). Catalysed by 3-oxoacyl-[acyl-carrier-protein] synthase II: 111986665, 111986795, 112013091, 112013099, 112022502, 112024871, 112028326.
22. 3-Oxotetradecanoyl-[acp] => (3R)-3-Hydroxytetradecanoyl-[acyl-carrier protein]. (3R)-3-Hydroxytetradecanoyl-[acyl-carrier protein] + NADP+ <=> 3-Oxotetradecanoyl-[acp] + NADPH + H+ (R04566, EC 1.1.1.100). Catalysed by 3-oxoacyl-[acyl-carrier protein] reductase: 111985469, 111985478, 111995087, 111999698, 111999699, 111999700.
23. (3R)-3-Hydroxytetradecanoyl-[acyl-carrier protein] => trans-Tetradec-2-enoyl-[acp]. (3R)-3-Hydroxytetradecanoyl-[acyl-carrier protein] <=> trans-Tetradec-2-enoyl-[acp] + H2O (R04568, EC 4.2.1.59). Catalysed by 3-hydroxyacyl-[acyl-carrier-protein] dehydratase: 112005067, 112018957, 112021130.
24. trans-Tetradec-2-enoyl-[acp] => Tetradecanoyl-[acp]. Tetradecanoyl-[acp] + NAD+ <=> trans-Tetradec-2-enoyl-[acp] + NADH + H+ (R04966, EC 1.3.1.9). Catalysed by enoyl-[acyl-carrier protein] reductase I: 112015283, 112025575. Alternatively: Tetradecanoyl-[acp] + NADP+ <=> trans-Tetradec-2-enoyl-[acp] + NADPH + H+ (R04967, EC 1.3.1.10, 1.3.1.-). Catalysed by enoyl-[acyl-carrier protein] reductase I: 112015283, 112025575; mitochondrial enoyl-[acyl-carrier protein] reductase / trans-2-enoyl-CoA reductase: 111988688.
25. Tetradecanoyl-[acp] + Malonyl-[acyl-carrier protein] => 3-Oxohexadecanoyl-[acp]. Tetradecanoyl-[acp] + Malonyl-[acyl-carrier protein] <=> 3-Oxohexadecanoyl-[acp] + CO2 + Acyl-carrier protein (R04968, EC 2.3.1.179). Catalysed by 3-oxoacyl-[acyl-carrier-protein] synthase II: 111986665, 111986795, 112013091, 112013099, 112022502, 112024871, 112028326.
26. 3-Oxohexadecanoyl-[acp] => (3R)-3-Hydroxypalmitoyl-[acyl-carrier protein]. (3R)-3-Hydroxypalmitoyl-[acyl-carrier protein] + NADP+ <=> 3-Oxohexadecanoyl-[acp] + NADPH + H+ (R04543, EC 1.1.1.100). Catalysed by 3-oxoacyl-[acyl-carrier protein] reductase: 111985469, 111985478, 111995087, 111999698, 111999699, 111999700.
27. (3R)-3-Hydroxypalmitoyl-[acyl-carrier protein] => trans-Hexadec-2-enoyl-[acp]. (3R)-3-Hydroxypalmitoyl-[acyl-carrier protein] <=> trans-Hexadec-2-enoyl-[acp] + H2O (R04544, EC 4.2.1.59). Catalysed by 3-hydroxyacyl-[acyl-carrier-protein] dehydratase: 112005067, 112018957, 112021130.
28. trans-Hexadec-2-enoyl-[acp] => Hexadecanoyl-[acp]. Hexadecanoyl-[acp] + NAD+ <=> trans-Hexadec-2-enoyl-[acp] + NADH + H+ (R04969, EC 1.3.1.9). Catalysed by enoyl-[acyl-carrier protein] reductase I: 112015283, 112025575. Alternatively: Hexadecanoyl-[acp] + NADP+ <=> trans-Hexadec-2-enoyl-[acp] + NADPH + H+ (R04970, EC 1.3.1.10, 1.3.1.-). Catalysed by enoyl-[acyl-carrier protein] reductase I: 112015283, 112025575; mitochondrial enoyl-[acyl-carrier protein] reductase / trans-2-enoyl-CoA reductase: 111988688.

beta-Oxidation (module M00087, complete in this genome):
1. Palmitoyl-CoA => trans-Hexadec-2-enoyl-CoA. Palmitoyl-CoA + FAD <=> trans-Hexadec-2-enoyl-CoA + FADH2 (R01279, EC 1.3.3.6, 1.3.8.7). Catalysed by acyl-CoA oxidase: 111999820, 112005536, 112017283, 112030698, 112040188; acyl-CoA dehydrogenase: 112028226.
2. trans-Hexadec-2-enoyl-CoA <=> (S)-3-Hydroxyhexadecanoyl-CoA. (S)-3-Hydroxyhexadecanoyl-CoA <=> trans-Hexadec-2-enoyl-CoA + H2O (R04738, EC 4.2.1.17). Catalysed by enoyl-CoA hydratase: 112002213; enoyl-CoA hydratase/3-hydroxyacyl-CoA dehydrogenase: 112003821, 112026503.
3. (S)-3-Hydroxyhexadecanoyl-CoA <=> 3-Oxopalmitoyl-CoA. (S)-3-Hydroxyhexadecanoyl-CoA + NAD+ <=> 3-Oxopalmitoyl-CoA + NADH + H+ (R04737, EC 1.1.1.211, 1.1.1.35). Catalysed by enoyl-CoA hydratase/3-hydroxyacyl-CoA dehydrogenase: 112003821, 112026503.
4. 3-Oxopalmitoyl-CoA <=> Tetradecanoyl-CoA + Acetyl-CoA. Tetradecanoyl-CoA + Acetyl-CoA <=> CoA + 3-Oxopalmitoyl-CoA (R03991, EC 2.3.1.16). Catalysed by acetyl-CoA acyltransferase 1: 112019568, 112025734, 112034395.
5. Tetradecanoyl-CoA => trans-Tetradec-2-enoyl-CoA. Tetradecanoyl-CoA + FAD <=> trans-Tetradec-2-enoyl-CoA + FADH2 (R03990, EC 1.3.3.6, 1.3.8.7). Catalysed by acyl-CoA oxidase: 111999820, 112005536, 112017283, 112030698, 112040188; acyl-CoA dehydrogenase: 112028226.
6. trans-Tetradec-2-enoyl-CoA <=> (S)-3-Hydroxytetradecanoyl-CoA. (S)-3-Hydroxytetradecanoyl-CoA <=> trans-Tetradec-2-enoyl-CoA + H2O (R04740, EC 4.2.1.17). Catalysed by enoyl-CoA hydratase: 112002213; enoyl-CoA hydratase/3-hydroxyacyl-CoA dehydrogenase: 112003821, 112026503.
7. (S)-3-Hydroxytetradecanoyl-CoA <=> 3-Oxotetradecanoyl-CoA. (S)-3-Hydroxytetradecanoyl-CoA + NAD+ <=> 3-Oxotetradecanoyl-CoA + NADH (R04739, EC 1.1.1.211, 1.1.1.35). Catalysed by enoyl-CoA hydratase/3-hydroxyacyl-CoA dehydrogenase: 112003821, 112026503.
8. 3-Oxotetradecanoyl-CoA <=> Lauroyl-CoA + Acetyl-CoA. Lauroyl-CoA + Acetyl-CoA <=> CoA + 3-Oxotetradecanoyl-CoA (R03858, EC 2.3.1.16). Catalysed by acetyl-CoA acyltransferase 1: 112019568, 112025734, 112034395.
9. Lauroyl-CoA => 2-trans-Dodecenoyl-CoA. Lauroyl-CoA + FAD <=> 2-trans-Dodecenoyl-CoA + FADH2 (R03857, EC 1.3.3.6, 1.3.8.7). Catalysed by acyl-CoA oxidase: 111999820, 112005536, 112017283, 112030698, 112040188; acyl-CoA dehydrogenase: 112028226.
10. 2-trans-Dodecenoyl-CoA <=> (S)-3-Hydroxydodecanoyl-CoA. (S)-3-Hydroxydodecanoyl-CoA <=> 2-trans-Dodecenoyl-CoA + H2O (R04170, EC 4.2.1.17). Catalysed by enoyl-CoA hydratase: 112002213; enoyl-CoA hydratase/3-hydroxyacyl-CoA dehydrogenase: 112003821, 112026503.
11. (S)-3-Hydroxydodecanoyl-CoA <=> 3-Oxododecanoyl-CoA. (S)-3-Hydroxydodecanoyl-CoA + NAD+ <=> 3-Oxododecanoyl-CoA + NADH + H+ (R04741, EC 1.1.1.211, 1.1.1.35). Catalysed by enoyl-CoA hydratase/3-hydroxyacyl-CoA dehydrogenase: 112003821, 112026503.
12. 3-Oxododecanoyl-CoA <=> Decanoyl-CoA + Acetyl-CoA. Decanoyl-CoA + Acetyl-CoA <=> CoA + 3-Oxododecanoyl-CoA (R04742, EC 2.3.1.16). Catalysed by acetyl-CoA acyltransferase 1: 112019568, 112025734, 112034395.
13. Decanoyl-CoA => trans-Dec-2-enoyl-CoA. Decanoyl-CoA + FAD <=> trans-Dec-2-enoyl-CoA + FADH2 (R04754, EC 1.3.3.6, 1.3.8.7). Catalysed by acyl-CoA oxidase: 111999820, 112005536, 112017283, 112030698, 112040188; acyl-CoA dehydrogenase: 112028226.
14. trans-Dec-2-enoyl-CoA <=> (S)-Hydroxydecanoyl-CoA. (S)-Hydroxydecanoyl-CoA <=> trans-Dec-2-enoyl-CoA + H2O (R04744, EC 4.2.1.17). Catalysed by enoyl-CoA hydratase: 112002213; enoyl-CoA hydratase/3-hydroxyacyl-CoA dehydrogenase: 112003821, 112026503.
15. (S)-Hydroxydecanoyl-CoA <=> 3-Oxodecanoyl-CoA. (S)-Hydroxydecanoyl-CoA + NAD+ <=> 3-Oxodecanoyl-CoA + NADH + H+ (R04743, EC 1.1.1.211, 1.1.1.35). Catalysed by enoyl-CoA hydratase/3-hydroxyacyl-CoA dehydrogenase: 112003821, 112026503.
16. 3-Oxodecanoyl-CoA <=> Octanoyl-CoA + Acetyl-CoA. Octanoyl-CoA + Acetyl-CoA <=> CoA + 3-Oxodecanoyl-CoA (R03778, EC 2.3.1.16). Catalysed by acetyl-CoA acyltransferase 1: 112019568, 112025734, 112034395.
17. Octanoyl-CoA => trans-Oct-2-enoyl-CoA. Octanoyl-CoA + FAD <=> trans-Oct-2-enoyl-CoA + FADH2 (R03777, EC 1.3.3.6, 1.3.8.7). Catalysed by acyl-CoA oxidase: 111999820, 112005536, 112017283, 112030698, 112040188; acyl-CoA dehydrogenase: 112028226.
18. trans-Oct-2-enoyl-CoA <=> (S)-3-Hydroxyoctanoyl-CoA. (S)-3-Hydroxyoctanoyl-CoA <=> trans-Oct-2-enoyl-CoA + H2O (R04746, EC 4.2.1.17). Catalysed by enoyl-CoA hydratase: 112002213; enoyl-CoA hydratase/3-hydroxyacyl-CoA dehydrogenase: 112003821, 112026503.
19. (S)-3-Hydroxyoctanoyl-CoA <=> 3-Oxooctanoyl-CoA. (S)-3-Hydroxyoctanoyl-CoA + NAD+ <=> 3-Oxooctanoyl-CoA + NADH + H+ (R04745, EC 1.1.1.211, 1.1.1.35). Catalysed by enoyl-CoA hydratase/3-hydroxyacyl-CoA dehydrogenase: 112003821, 112026503.
20. 3-Oxooctanoyl-CoA <=> Hexanoyl-CoA + Acetyl-CoA. Hexanoyl-CoA + Acetyl-CoA <=> CoA + 3-Oxooctanoyl-CoA (R04747, EC 2.3.1.16). Catalysed by acetyl-CoA acyltransferase 1: 112019568, 112025734, 112034395.
21. Hexanoyl-CoA => trans-Hex-2-enoyl-CoA. Hexanoyl-CoA + FAD <=> trans-Hex-2-enoyl-CoA + FADH2 (R04751, EC 1.3.3.6, 1.3.8.7). Catalysed by acyl-CoA oxidase: 111999820, 112005536, 112017283, 112030698, 112040188; acyl-CoA dehydrogenase: 112028226.
22. trans-Hex-2-enoyl-CoA <=> (S)-Hydroxyhexanoyl-CoA. (S)-Hydroxyhexanoyl-CoA <=> trans-Hex-2-enoyl-CoA + H2O (R04749, EC 4.2.1.17). Catalysed by enoyl-CoA hydratase: 112002213; enoyl-CoA hydratase/3-hydroxyacyl-CoA dehydrogenase: 112003821, 112026503.
23. (S)-Hydroxyhexanoyl-CoA <=> 3-Oxohexanoyl-CoA. (S)-Hydroxyhexanoyl-CoA + NAD+ <=> 3-Oxohexanoyl-CoA + NADH + H+ (R04748, EC 1.1.1.211, 1.1.1.35). Catalysed by enoyl-CoA hydratase/3-hydroxyacyl-CoA dehydrogenase: 112003821, 112026503.
24. 3-Oxohexanoyl-CoA <=> Butanoyl-CoA + Acetyl-CoA. Acetyl-CoA + Butanoyl-CoA <=> CoA + 3-Oxohexanoyl-CoA (R01177, EC 2.3.1.16, 2.3.1.9). Catalysed by acetyl-CoA C-acetyltransferase: 111992289, 112015380; acetyl-CoA acyltransferase 1: 112019568, 112025734, 112034395.
25. Butanoyl-CoA <=> Crotonoyl-CoA. Butanoyl-CoA + FAD <=> FADH2 + Crotonoyl-CoA (R01175, EC 1.3.3.6, 1.3.8.7). Catalysed by acyl-CoA oxidase: 111999820, 112005536, 112017283, 112030698, 112040188; acyl-CoA dehydrogenase: 112028226.
26. Crotonoyl-CoA <=> (S)-3-Hydroxybutanoyl-CoA. (S)-3-Hydroxybutanoyl-CoA <=> Crotonoyl-CoA + H2O (R03026, EC 4.2.1.17). Catalysed by enoyl-CoA hydratase: 112002213; enoyl-CoA hydratase/3-hydroxyacyl-CoA dehydrogenase: 112003821, 112026503.
27. (S)-3-Hydroxybutanoyl-CoA <=> Acetoacetyl-CoA. (S)-3-Hydroxybutanoyl-CoA + NAD+ <=> Acetoacetyl-CoA + NADH + H+ (R01975, EC 1.1.1.35). Catalysed by enoyl-CoA hydratase/3-hydroxyacyl-CoA dehydrogenase: 112003821, 112026503.
28. Acetoacetyl-CoA <=> Acetyl-CoA. 2 Acetyl-CoA <=> CoA + Acetoacetyl-CoA (R00238, EC 2.3.1.16, 2.3.1.9). Catalysed by acetyl-CoA C-acetyltransferase: 111992289, 112015380; acetyl-CoA acyltransferase 1: 112019568, 112025734, 112034395.

Fatty acid biosynthesis, initiation (module M00082, complete in this genome):
1. Acetyl-CoA => Malonyl-CoA. ATP + Acetyl-CoA + HCO3- <=> ADP + Orthophosphate + Malonyl-CoA (R00742, EC 6.4.1.2). Catalysed by acetyl-CoA carboxylase, biotin carboxylase subunit: 111996125, 111999976, 112008823; acetyl-CoA carboxylase carboxyl transferase subunit alpha: 111994800, 112015021, 112018480; acetyl-CoA carboxylase biotin carboxyl carrier protein: 112027359, 112034120; acetyl-CoA carboxylase / biotin carboxylase 1: 111990252, 112038061.
2. Malonyl-CoA => Malonyl-[acyl-carrier protein]. Malonyl-CoA + Acyl-carrier protein <=> CoA + Malonyl-[acyl-carrier protein] (R01626, EC 2.3.1.39). Catalysed by [acyl-carrier-protein] S-malonyltransferase: 112000442, 112023317.
3. From the substrate of step 1: Acetyl-CoA => Acetyl-[acyl-carrier protein]. Reaction R01624. No gene is listed for this step.
4. Acetyl-[acyl-carrier protein] + Malonyl-[acyl-carrier protein] => Acetoacetyl-[acp]. Reaction R04355 (111986665, 111986795, 112013091, 112013099, 112022502, 112024871, 112028326), as in step 1 of module M00083.
* Alternative to steps 3-4: Acetyl-CoA + Malonyl-[acyl-carrier protein] => Acetoacetyl-[acp]. Acetyl-CoA + Malonyl-[acyl-carrier protein] <=> Acetoacetyl-[acp] + CoA + CO2 (R10707, EC 2.3.1.180). Catalysed by 3-oxoacyl-[acyl-carrier-protein] synthase III: 112005518, 112020335.

beta-Oxidation, peroxisome, VLCFA (module M00861, partly present):
1. (6Z,9Z,12Z,15Z,18Z,21Z)-Tetracosahexaenoyl-CoA => (2E,6Z,9Z,12Z,15Z,18Z,21Z)-Tetracosaheptaenoyl-CoA. (6Z,9Z,12Z,15Z,18Z,21Z)-Tetracosahexaenoyl-CoA + Oxygen <=> (2E,6Z,9Z,12Z,15Z,18Z,21Z)-Tetracosaheptaenoyl-CoA + Hydrogen peroxide (R07934, EC 1.3.3.6). Catalysed by acyl-CoA oxidase: 111999820, 112005536, 112017283, 112030698, 112040188.
2. (2E,6Z,9Z,12Z,15Z,18Z,21Z)-Tetracosaheptaenoyl-CoA => (3R,6Z,9Z,12Z,15Z,18Z,21Z)-3-Hydroxytetracosahexaenoyl-CoA. Reaction R07935. No gene is listed for this step.
3. (3R,6Z,9Z,12Z,15Z,18Z,21Z)-3-Hydroxytetracosahexaenoyl-CoA => (6Z,9Z,12Z,15Z,18Z,21Z)-3-Oxotetracosahexaenoyl-CoA. Reaction R07936. No gene is listed for this step.
4. (6Z,9Z,12Z,15Z,18Z,21Z)-3-Oxotetracosahexaenoyl-CoA => (4Z,7Z,10Z,13Z,16Z,19Z)-Docosahexaenoyl-CoA. (4Z,7Z,10Z,13Z,16Z,19Z)-Docosahexaenoyl-CoA + Acetyl-CoA <=> CoA + (6Z,9Z,12Z,15Z,18Z,21Z)-3-Oxotetracosahexaenoyl-CoA (R07937, EC 2.3.1.16). Catalysed by acetyl-CoA acyltransferase 1: 112019568, 112025734, 112034395.
5. New starting compound: (6Z,9Z,12Z,15Z,18Z)-Tetracosapentaenoyl-CoA => (2E,6Z,9Z,12Z,15Z,18Z)-Tetracosahexaenoyl-CoA. (6Z,9Z,12Z,15Z,18Z)-Tetracosapentaenoyl-CoA + Oxygen <=> (2E,6Z,9Z,12Z,15Z,18Z)-Tetracosahexaenoyl-CoA + Hydrogen peroxide (R07950, EC 1.3.3.6). Catalysed by acyl-CoA oxidase: 111999820, 112005536, 112017283, 112030698, 112040188.
6. (2E,6Z,9Z,12Z,15Z,18Z)-Tetracosahexaenoyl-CoA => (3R,6Z,9Z,12Z,15Z,18Z)-3-Hydroxytetracosapentaenoyl-CoA. Reaction R07951. No gene is listed for this step.
7. (3R,6Z,9Z,12Z,15Z,18Z)-3-Hydroxytetracosapentaenoyl-CoA => (6Z,9Z,12Z,15Z,18Z)-3-Oxotetracosapentaenoyl-CoA. Reaction R07952. No gene is listed for this step.
8. (6Z,9Z,12Z,15Z,18Z)-3-Oxotetracosapentaenoyl-CoA => (4Z,7Z,10Z,13Z,16Z)-Docosapentaenoyl-CoA. (4Z,7Z,10Z,13Z,16Z)-Docosapentaenoyl-CoA + Acetyl-CoA <=> CoA + (6Z,9Z,12Z,15Z,18Z)-3-Oxotetracosapentaenoyl-CoA (R07953, EC 2.3.1.16). Catalysed by acetyl-CoA acyltransferase 1: 112019568, 112025734, 112034395.

Further reactions:
* trans-Hex-2-enoyl-CoA => Hexanoyl-CoA. trans-Hex-2-enoyl-CoA + NADPH + H+ <=> Hexanoyl-CoA + NADP+ (R06985, EC 1.3.1.38). Catalysed by mitochondrial enoyl-[acyl-carrier protein] reductase / trans-2-enoyl-CoA reductase: 111988688.
* trans-Oct-2-enoyl-CoA => Octanoyl-CoA. Octanoyl-CoA + NADP+ <=> trans-Oct-2-enoyl-CoA + NADPH + H+ (R03776, EC 1.3.1.38). Catalysed by mitochondrial enoyl-[acyl-carrier protein] reductase / trans-2-enoyl-CoA reductase: 111988688.
* trans-Dec-2-enoyl-CoA => Decanoyl-CoA. Decanoyl-CoA + NADP+ <=> trans-Dec-2-enoyl-CoA + NADPH + H+ (R04753, EC 1.3.1.38). Catalysed by mitochondrial enoyl-[acyl-carrier protein] reductase / trans-2-enoyl-CoA reductase: 111988688.
* 2-trans-Dodecenoyl-CoA => Lauroyl-CoA. Lauroyl-CoA + NADP+ <=> 2-trans-Dodecenoyl-CoA + NADPH + H+ (R03856, EC 1.3.1.38). Catalysed by mitochondrial enoyl-[acyl-carrier protein] reductase / trans-2-enoyl-CoA reductase: 111988688.
* trans-Tetradec-2-enoyl-CoA => Tetradecanoyl-CoA. Tetradecanoyl-CoA + NADP+ <=> trans-Tetradec-2-enoyl-CoA + NADPH + H+ (R03989, EC 1.3.1.38). Catalysed by mitochondrial enoyl-[acyl-carrier protein] reductase / trans-2-enoyl-CoA reductase: 111988688.
* trans-Hexadec-2-enoyl-CoA => Palmitoyl-CoA. Palmitoyl-CoA + NADP+ <=> trans-Hexadec-2-enoyl-CoA + NADPH + H+ (R01278, EC 1.3.1.38). Catalysed by mitochondrial enoyl-[acyl-carrier protein] reductase / trans-2-enoyl-CoA reductase: 111988688.
* Hexadecanoic acid => Palmitoyl-CoA. ATP + Hexadecanoic acid + CoA <=> AMP + Palmitoyl-CoA + Diphosphate (R01280, EC 6.2.1.3). Catalysed by long-chain-fatty-acid---CoA ligase: 111983222, 111993942, 111999570, 112001623, 112007141, 112019583, 112023881, 112028422, 112029596, 112037504, 112038692.
* Hexadecanoyl-[acp] => Hexadecanoic acid. Hexadecanoyl-[acp] + H2O <=> Acyl-carrier protein + Hexadecanoic acid (R01706, EC 3.1.2.14). Catalysed by fatty acyl-ACP thioesterase B: 111992796, 112027571, 112028149.
* Hexadecanoyl-[acp] => 3-Oxostearoyl-[acp]. Hexadecanoyl-[acp] + Malonyl-[acyl-carrier protein] <=> 3-Oxostearoyl-[acp] + Acyl-carrier protein + CO2 (R07762, EC 2.3.1.179). Catalysed by 3-oxoacyl-[acyl-carrier-protein] synthase II: 111986665, 111986795, 112013091, 112013099, 112022502, 112024871, 112028326.
* 3-Oxostearoyl-[acp] => (3R)-3-Hydroxyoctadecanoyl-[acyl-carrier protein]. 3-Oxostearoyl-[acp] + NADPH + H+ <=> (3R)-3-Hydroxyoctadecanoyl-[acyl-carrier protein] + NADP+ (R07763, EC 1.1.1.100). Catalysed by 3-oxoacyl-[acyl-carrier protein] reductase: 111985469, 111985478, 111995087, 111999698, 111999699, 111999700.
* (3R)-3-Hydroxyoctadecanoyl-[acyl-carrier protein] => (2E)-Octadecenoyl-[acp]. (3R)-3-Hydroxyoctadecanoyl-[acyl-carrier protein] <=> (2E)-Octadecenoyl-[acp] + H2O (R07764, EC 2.3.1.-, 4.2.1.-). Catalysed by 3-hydroxyacyl-[acyl-carrier-protein] dehydratase: 112005067, 112018957, 112021130.
* (2E)-Octadecenoyl-[acp] => Octadecanoyl-[acyl-carrier protein]. (2E)-Octadecenoyl-[acp] + NADH + H+ <=> Octadecanoyl-[acyl-carrier protein] + NAD+ (R07765, EC 1.3.1.9). Catalysed by enoyl-[acyl-carrier protein] reductase I: 112015283, 112025575.
* Links Octadecanoyl-[acyl-carrier protein] and Oleoyl-[acyl-carrier protein]. Octadecanoyl-[acyl-carrier protein] + 2 Reduced ferredoxin + Oxygen + 2 H+ <=> Oleoyl-[acyl-carrier protein] + 2 Oxidized ferredoxin + 2 H2O (R03370, EC 1.14.19.2). Catalysed by acyl-[acyl-carrier protein] desaturase: 111989517, 111992805, 111992817, 112011721, 112025684, 112039350.
* Palmitoyl-CoA => Hexadecanoic acid. Palmitoyl-CoA + H2O <=> CoA + Hexadecanoic acid (R01274, EC 3.1.2.22). Catalysed by palmitoyl-protein thioesterase: 112011632, 112017341, 112032101.
* 3-Oxostearoyl-CoA => 3-Hydroxyoctadecanoyl-CoA. 3-Oxostearoyl-CoA + NADPH + H+ <=> 3-Hydroxyoctadecanoyl-CoA + NADP+ (R07759, EC 1.1.1.330). Catalysed by 17beta-estradiol 17-dehydrogenase / very-long-chain 3-oxoacyl-CoA reductase: 112015908, 112015935.
* 3-Hydroxyoctadecanoyl-CoA => (2E)-Octadecenoyl-CoA. 3-Hydroxyoctadecanoyl-CoA <=> (2E)-Octadecenoyl-CoA + H2O (R07760, EC 4.2.1.134). Catalysed by very-long-chain (3R)-3-hydroxyacyl-CoA dehydratase: 111994437, 112018088.
* (2E)-Octadecenoyl-CoA => Stearoyl-CoA. (2E)-Octadecenoyl-CoA + NADPH + H+ <=> Stearoyl-CoA + NADP+ (R07761, EC 1.3.1.93). Catalysed by very-long-chain enoyl-CoA reductase: 112027661.
* Links Oleoyl-CoA and Linoleoyl-CoA. Oleoyl-CoA + 2 Ferrocytochrome b5 + Oxygen + 2 H+ <=> Linoleoyl-CoA + 2 Ferricytochrome b5 + 2 H2O (R11043, EC 1.14.19.6). Catalysed by omega-6 fatty acid desaturase / acyl-lipid omega-6 desaturase (Delta-12 desaturase): 111998386, 112012330, 112015494, 112015748.
* Malonate => Malonyl-CoA. ATP + Malonate + CoA <=> AMP + Diphosphate + Malonyl-CoA (R12300, EC 6.2.1.76, 6.2.1.-). Catalysed by malonyl-CoA/methylmalonyl-CoA synthetase: 111988084, 111994248, 112019048.

Modules complete in this genome:
* beta-Oxidation, acyl-CoA synthesis (M00086)
* Fatty acid elongation in endoplasmic reticulum (M00415)
* Fatty acid biosynthesis, initiation (M00082)
* Fatty acid biosynthesis, elongation (M00083)
* beta-Oxidation (M00087)
